Folate biosynthesis in Bifidobacterium bifidum PRL2010
Subsystem of KBase model GCF_000165905.1, a genome-scale metabolic model of Bifidobacterium bifidum PRL2010. It holds 13 reactions and 8 genes.
The model file names no subsystems; reactions are grouped by the subsystem or pathway that their identifiers have in BiGG, VMH, KEGG or MetaCyc, so a group may be only a fragment of its pathway.

1. chorismate:L-glutamine aminotransferase (rxn01257_c0), EC 2.6.1.85
   L-Glutamine + Chorismate <-> L-Glutamate + ADC  (cytosol)
   Genes: BBPR_0100 or BBPR_0709
   KEGG R01716

2. 7,8-dihydropteroate:L-glutamate ligase (ADP-forming) (rxn01603_c0), EC 6.3.2.12, 6.3.2.17
   ATP + L-Glutamate + Dihydropteroate -> ADP + Phosphate + H+ + Dihydrofolate  (cytosol)
   Genes: BBPR_0575
   KEGG R02237

3. Tetrahydrofolate:L-glutamate gamma-ligase (ADP-forming) (rxn00689_c0), EC 6.3.2.17
   ATP + L-Glutamate + Tetrahydrofolate -> ADP + Phosphate + H+ + THF-L-glutamate  (cytosol)
   Genes: BBPR_0575
   KEGG R00942

4. 4-amino-4-deoxychorismate pyruvate-lyase (rxn03841_c0), EC 4.1.3.38
   ADC -> Pyruvate + H+ + ABEE  (cytosol)
   Genes: BBPR_0710
   KEGG R05553

5. 2-amino-4-hydroxy-6-hydroxymethyl-7,8-dihydropteridine-diphosphate:4-aminobenzoate 2-amino-4-hydroxydihydropteridine-6-methenyltransferase (rxn02201_c0), EC 2.5.1.15
   ABEE + 2-Amino-4-hydroxy-6-hydroxymethyl-7-8-dihydropteridinediphosphate -> PPi + H+ + Dihydropteroate  (cytosol)
   Genes: BBPR_1443
   KEGG R03067

6. 2-amino-4-hydroxy-6-hydroxymethyl-7,8-dihydropteridine:4-aminobenzoate 2-amino-4-hydroxydihydropteridine-6-methenyltransferase (rxn02200_c0), EC 2.5.1.15
   ABEE + 6-hydroxymethyl dihydropterin <-> H2O + Dihydropteroate  (cytosol)
   Genes: BBPR_1443
   KEGG R03066

7. GTP 8,9-hydrolase (rxn00302_c0), EC 3.5.4.16
   H2O + GTP -> Formamidopyrimidine nucleoside triphosphate  (cytosol)
   Genes: BBPR_1444
   KEGG R00428

8. formamidopyrimidine nucleoside triphosphate amidohydrolase (rxn03419_c0), EC 3.5.4.16
   H2O + Formamidopyrimidine nucleoside triphosphate <-> Formate + H+ + 2,5-Diaminopyrimidine nucleoside triphosphate  (cytosol)
   Genes: BBPR_1444
   KEGG R05046

9. 2,5-Diaminopyrimidine nucleoside triphosphate mutase (rxn03421_c0), EC 3.5.4.16
   2,5-Diaminopyrimidine nucleoside triphosphate <-> 2,5-Diamino-6-(5'-triphosphoryl-3',4'-trihydroxy-2'-oxopentyl)- amino-4-oxopyrimidine  (cytosol)
   Genes: BBPR_1444
   KEGG R05048

10. 2-Amino-4-hydroxy-6-(erythro-1,2,3-trihydroxypropyl) dihydropteridine triphosphate hydrolase (rxn03174_c0), EC 3.5.4.16
   2,5-Diamino-6-(5'-triphosphoryl-3',4'-trihydroxy-2'-oxopentyl)- amino-4-oxopyrimidine -> H2O + 7,8-Dihydroneopterin 3'-triphosphate  (cytosol)
   Genes: BBPR_1444
   KEGG R04639

11. 2-Amino-4-hydroxy-6-(erythro-1,2,3-trihydroxypropyl) dihydropteridine triphosphate phosphohydrolase (alkaline optimum) (rxn03167_c0), EC 3.1.3.1
   3 H2O + 7,8-Dihydroneopterin 3'-triphosphate -> 3 Phosphate + 3 H+ + Dihydroneopterin  (cytosol)
   Genes: BBPR_1800
   KEGG R04620

12. 2-amino-4-hydroxy-6-(D-erythro-1,2,3-trihydroxypropyl)-7,8-dihydropteridine glycolaldehyde-lyase (rxn02504_c0), EC 4.1.2.25
   Dihydroneopterin <-> Glycolaldehyde + 6-hydroxymethyl dihydropterin  (cytosol)
   Genes: BBPR_1442
   KEGG R03504

13. ATP:2-amino-4-hydroxy-6-hydroxymethyl-7,8-dihydropteridine 6'-pyrophosphotransferase (rxn02503_c0), EC 2.7.6.3
   ATP + 6-hydroxymethyl dihydropterin <-> AMP + H+ + 2-Amino-4-hydroxy-6-hydroxymethyl-7-8-dihydropteridinediphosphate  (cytosol)
   Genes: BBPR_1442
   KEGG R03503

Genes: BBPR_1443, BBPR_1442, BBPR_1444, BBPR_1800, BBPR_0710, BBPR_0100, BBPR_0709, BBPR_0575